Reactions with no subsystem in Leuconostoc citreum KM20
Subsystem of EMBL GEMs Leuconostoc citreum KM20, a genome-scale metabolic model of Leuconostoc citreum KM20. It holds 11 reactions and 7 genes.

1. NAD(P)H-flavin oxidoreductase, EC 1.5.1.39
   Reduced FMN + NADP+ → FMN + H+ + NADPH  (cytosol)

2. Glutathione peroxidase
   Oxidized glutathione + 2 H2O ⇌ 2 Reduced glutathione + Hydrogen peroxide  (extracellular space)
   Genes: WP_004901675.1

3. Hydroxymethylglutaryl CoA synthase (ir), EC 2.3.3.10
   Acetoacetyl-CoA + Acetyl-CoA + H2O → CoA + H+ + Hydroxymethylglutaryl CoA  (cytosol)
   Genes: WP_004909387.1

4. Hydroxymethylglutaryl CoA reductase (ir), EC 1.1.1.34
   2 H+ + 2 NADPH + Hydroxymethylglutaryl CoA → CoA + 2 NADP+ + R Mevalonate  (cytosol)
   Genes: WP_004901323.1

5. HOPNTAL3, EC 4.1.3.39
   4-Hydroxy-2-oxopentanoate → Acetaldehyde + Pyruvate  (cytosol)

6. IMP cyclohydrolase, EC 3.5.4.10
   5-Formamido-1-(5-phospho-D-ribosyl)imidazole-4-carboxamide → H2O + IMP  (cytosol)
   Genes: WP_004908170.1

7. Nicotinate phosphoribosyltransferase
   Nicotinate D-ribonucleotide + Diphosphate ⇌ H+ + Nicotinate + 5-Phospho-alpha-D-ribose 1-diphosphate  (cytosol)
   Genes: WP_004909773.1

8. SCYSSL
   2 Reduced glutathione + S-Sulfo-L-cysteine ⇌ L-Cysteine + Oxidized glutathione + H+ + Sulfite  (cytosol)

9. O succinylhomoserine lyase  L cysteine
   L-Cysteine + O-Succinyl-L-homoserine → H+ + Succinate + L Cystathionine  (cytosol)
   Genes: WP_004906807.1

10. Cystathionine b lyase
   H2O + L Cystathionine → L-Homocysteine + Ammonium + Pyruvate  (cytosol)
   Genes: WP_004906805.1

11. Biomass reaction
   0.000215957 10-Formyltetrahydrofolate + 0.497466 L-Alanine + 0.000215957 S-Adenosyl-L-methionine + 0.286451 L-Arginine + 0.233442 L-Asparagine + 0.233442 L-Aspartate + 52.4155 ATP + 0.00504062 Calcium + 0.00504062 Chloride + 0.000557809 CoA + 9.68419e-05 Co2+ + 0.129292 CTP + 0.000686609 Cu2+ + 0.0886878 L-Cysteine + 0.0253397 DATP + 0.0261638 DCTP + 0.0261638 DGTP + 0.0253397 DTTP + 0.000215957 FAD + 0.00650293 Fe2+ + 0.00756142 Fe3+ + 0.254849 L-Glutamine + 0.254849 L-Glutamate + 0.59329 Glycine + 0.208303 GTP + 47.0666 H2O + 0.0917461 L-Histidine + 0.281354 L-Isoleucine + 0.189029 Potassium + 0.436303 L-Leucine + 0.332324 L-Lysine + 0.148832 L-Methionine + 0.00840103 Magnesium + 0.000215957 5,10-Methylenetetrahydrofolate + 0.000669178 Mn2+ + 9.68419e-05 Menaquinol 8 + 0.00177318 NAD+ + 0.000432883 NADP+ + 0.179414 L-Phenylalanine + 0.214074 L-Proline + 0.000215957 Pyridoxal 5'-phosphate + 0.000215957 Riboflavin + 0.208977 L-Serine + 0.004201 Sulfate + 0.000215957 5,6,7,8-Tetrahydrofolate + 0.000215957 Thiamine diphosphate + 0.245675 L-Threonine + 0.0550478 L-Tryptophan + 0.133541 L-Tyrosine + 0.0968419 Undecaprenyl-diphospho-N-acetylmuramoyl-(N-acetylglucosamine)-L-ala-D-glu-meso-2,6-diaminopimeloyl-D-ala-D-ala + 0.139553 UTP + 0.409798 L-Valine + 0.000330231 Zinc → 52.2462 ADP + 52.2462 H+ + 52.242 Phosphate + 0.749462 Diphosphate  (cytosol)

Genes: WP_004906805.1, WP_004901675.1, WP_004901323.1, WP_004909387.1, WP_004908170.1, WP_004909773.1, WP_004906807.1